Transport, Mitochondrial in an organism or community that the file does not name
Subsystem of Automatically generated model for Zebrafish-Liver-dko - Zebrafish-Liver-dko (SimonLammmm/ad-pd-retinoid), a genome-scale metabolic model of an organism or community that the file does not name. It holds 78 reactions.
The model file names no subsystems; reactions are grouped by the subsystem or pathway that their identifiers have in BiGG, VMH, KEGG or MetaCyc, so a group may be only a fragment of its pathway.

reaction | equation | compartment | EC | gene rule | PMID
Oxygen mitochondrial transport via diffusion | O2 [cytoplasm] => O2 [mitochondrial matrix] | several | - | - | -
bicarbonate transport, free diffusion | Bicarbonate [cytoplasm] <=> 3 Bicarbonate [mitochondrial matrix] | several | - | - | -
4-aminobutanoate mitochondrial transport via diffusion | 4-Aminobutanoate [cytoplasm] <=> 4-Aminobutanoate [mitochondrial matrix] | several | - | - | -
4-methyl-2-oxopentanoate mitochondrial transport via proton symport | H+ [cytoplasm] + 4-Methyl-2-oxopentanoate [cytoplasm] => H+ [mitochondrial matrix] + 4-Methyl-2-oxopentanoate [mitochondrial matrix] | several | - | - | -
Acetoacetate mitochondrial transport via H+ symport | H+ [cytoplasm] + Acetoacetate [cytoplasm] <=> H+ [mitochondrial matrix] + Acetoacetate [mitochondrial matrix] | several | - | - | -
acetaldehyde mitochondrial diffusion | Acetaldehyde [mitochondrial matrix] <=> Acetaldehyde [cytoplasm] | several | - | - | -
S-Adenosyl-L-methionine reversible transport, mitochondrial | S-Adenosyl-L-methionine [cytoplasm] + S-Adenosyl-L-homocysteine [mitochondrial matrix] <=> S-Adenosyl-L-methionine [mitochondrial matrix] + S-Adenosyl-L-homocysteine [cytoplasm] | several | - | - | -
aspartate-glutamate mitochondrial shuttle | L-Glutamate [cytoplasm] + L-Aspartate [mitochondrial matrix] + H+ [cytoplasm] <=> L-Glutamate [mitochondrial matrix] + L-Aspartate [cytoplasm] + H+ [mitochondrial matrix] | several | - | - | -
L-glutamate reversible transport via proton symport, mitochondrial | L-Glutamate [cytoplasm] + H+ [cytoplasm] <=> L-Glutamate [mitochondrial matrix] + H+ [mitochondrial matrix] | several | - | - | -
ADP/ATP transporter, mitochondrial | ATP [mitochondrial matrix] + ADP [cytoplasm] => ATP [cytoplasm] + ADP [mitochondrial matrix] | several | 2.7.4.6 | - | -
Beta-alanine reversible mitochondrial transport (diffusion) | Beta-Alanine [cytoplasm] <=> Beta-Alanine [mitochondrial matrix] | several | - | - | -
citrate transport, mitochondrial | Phosphoenolpyruvate [mitochondrial matrix] + Citrate [cytoplasm] <=> Phosphoenolpyruvate [cytoplasm] + Citrate [mitochondrial matrix] | several | - | - | -
citrate transport, mitochondrial | L-Malate [mitochondrial matrix] + Citrate [cytoplasm] <=> L-Malate [cytoplasm] + Citrate [mitochondrial matrix] | several | - | - | -
alpha-ketoglutarate/malate transporter | 2-Oxoglutarate [mitochondrial matrix] + L-Malate [cytoplasm] <=> 2-Oxoglutarate [cytoplasm] + L-Malate [mitochondrial matrix] | several | - | - | -
L-carnitine transport out of mitochondria via diffusion | L-Carnitine [mitochondrial matrix] => L-Carnitine [cytoplasm] | several | - | - | -
cytidine facilated transport in mitochondria | Cytidine [cytoplasm] <=> Cytidine [mitochondrial matrix] | several | - | - | -
deoxyguanosine transport in mitochondria | Deoxyguanosine [cytoplasm] <=> Deoxyguanosine [mitochondrial matrix] | several | - | - | -
L-glutamine transport via electroneutral transporter | L-Glutamine [cytoplasm] => L-Glutamine [mitochondrial matrix] | several | - | - | -
glycerol-3-phosphate shuttle | Glycerol 3-phosphate [cytoplasm] => Glycerol 3-phosphate [mitochondrial matrix] | several | - | - | -
H2O transport, mitochondrial | H2O [cytoplasm] <=> H2O [mitochondrial matrix] | several | - | - | -
Uncoupling protein | H+ [cytoplasm] => H+ [mitochondrial matrix] | several | - | - | -
Lysine mitochondrial transport via ornithine carrier | L-Lysine [cytoplasm] + H+ [mitochondrial matrix] <=> L-Lysine [mitochondrial matrix] + H+ [cytoplasm] | several | - | - | -
L-lactate transport, mitochondrial | H+ [cytoplasm] + L-Lactate [cytoplasm] => H+ [mitochondrial matrix] + L-Lactate [mitochondrial matrix] | several | - | - | -
ornithine mitochondrial transport via proton antiport | Ornithine [mitochondrial matrix] + H+ [cytoplasm] <=> Ornithine [cytoplasm] + H+ [mitochondrial matrix] | several | - | - | -
ornithine mitochondrial transport exchange with citruline | Ornithine [mitochondrial matrix] + H+ [cytoplasm] + L-Citrulline [cytoplasm] <=> Ornithine [cytoplasm] + H+ [mitochondrial matrix] + L-Citrulline [mitochondrial matrix] | several | - | - | -
citrulline mitochondrial transport via proton antiport | L-Citrulline [mitochondrial matrix] <=> L-Citrulline [cytoplasm] | several | - | - | -
phosphate transporter, mitochondrial | Phosphate [cytoplasm] + H+ [cytoplasm] => Phosphate [mitochondrial matrix] + H+ [mitochondrial matrix] | several | - | - | -
pyruvate mitochondrial transport via proton symport | Pyruvate [cytoplasm] + H+ [cytoplasm] <=> Pyruvate [mitochondrial matrix] + H+ [mitochondrial matrix] | several | - | - | -
Sarcosine transport (mitochondrial) | Sarcosine [cytoplasm] => Sarcosine [mitochondrial matrix] | several | - | - | -
thymd transport | Thymidine [cytoplasm] <=> Thymidine [mitochondrial matrix] | several | - | - | -
Valine reversible mitochondrial transport | L-Valine [cytoplasm] <=> L-Valine [mitochondrial matrix] | several | - | - | -
Aminoacetone transport [mitochondria] | ammonioacetone [mitochondrial matrix] => Aminoacetone [cytoplasm] | several | - | - | -
Diphosphate transport from cytosol to mitochondria | Diphosphate [cytoplasm] <=> Diphosphate [mitochondrial matrix] | several | - | - | -
Hmgcoa transport mitochondria | Hydroxymethylglutaryl CoA C27H39N7O20P3S [cytoplasm] <=> Hydroxymethylglutaryl CoA C27H39N7O20P3S [mitochondrial matrix] | several | - | - | -
dADP transport via dCDP antiport | DADP [cytoplasm] + DCDP [mitochondrial matrix] => DADP [mitochondrial matrix] + DCDP [cytoplasm] | several | - | - | -
dUDP transport via dADP antiport | DADP [mitochondrial matrix] + DUDP [cytoplasm] => DADP [cytoplasm] + DUDP [mitochondrial matrix] | several | - | - | -
dADP transport via dGDP antiport | DADP [cytoplasm] + DGDP [mitochondrial matrix] => DADP [mitochondrial matrix] + DGDP [cytoplasm] | several | - | - | -
dTDP transport via dADP antiport | DADP [mitochondrial matrix] + DTDP [cytoplasm] => DADP [cytoplasm] + DTDP [mitochondrial matrix] | several | - | - | -
dADP transport via dUDP antiport | DADP [cytoplasm] + DUDP [mitochondrial matrix] => DADP [mitochondrial matrix] + DUDP [cytoplasm] | several | - | - | -
dCDP transport via dADP antiport | DADP [mitochondrial matrix] + DCDP [cytoplasm] => DADP [cytoplasm] + DCDP [mitochondrial matrix] | several | - | - | -
dADP transport via dTDP antiport | DADP [cytoplasm] + DTDP [mitochondrial matrix] => DADP [mitochondrial matrix] + DTDP [cytoplasm] | several | - | - | -
dGDP transport via dADP antiport | DADP [mitochondrial matrix] + DGDP [cytoplasm] => DADP [cytoplasm] + DGDP [mitochondrial matrix] | several | - | - | -
dUDP transport via dGDP antiport | DGDP [mitochondrial matrix] + DUDP [cytoplasm] => DGDP [cytoplasm] + DUDP [mitochondrial matrix] | several | - | - | -
dGDP transport via dUDP antiport | DGDP [cytoplasm] + DUDP [mitochondrial matrix] => DGDP [mitochondrial matrix] + DUDP [cytoplasm] | several | - | - | -
dTDP transport via dGTP antiport | DGDP [mitochondrial matrix] + DTDP [cytoplasm] => DGDP [cytoplasm] + DTDP [mitochondrial matrix] | several | - | - | -
dGDP transport via dTDP antiport | DGDP [cytoplasm] + DTDP [mitochondrial matrix] => DGDP [mitochondrial matrix] + DTDP [cytoplasm] | several | - | - | -
dCDP transport via dGDP antiport | DGDP [mitochondrial matrix] + DCDP [cytoplasm] => DGDP [cytoplasm] + DCDP [mitochondrial matrix] | several | - | - | -
dUDP transport via dCDP antiport | DCDP [mitochondrial matrix] + DUDP [cytoplasm] => DCDP [cytoplasm] + DUDP [mitochondrial matrix] | several | - | - | -
dCDP transport via dUDP antiport | DCDP [cytoplasm] + DUDP [mitochondrial matrix] => DCDP [mitochondrial matrix] + DUDP [cytoplasm] | several | - | - | -
dTDP transport via dCDP antiport | DTDP [cytoplasm] + DCDP [mitochondrial matrix] => DTDP [mitochondrial matrix] + DCDP [cytoplasm] | several | - | - | -
dCDP transport via dTDP antiport | DTDP [mitochondrial matrix] + DCDP [cytoplasm] => DTDP [cytoplasm] + DCDP [mitochondrial matrix] | several | - | - | -
dGDP transport via dCDP antiport | DGDP [cytoplasm] + DCDP [mitochondrial matrix] => DGDP [mitochondrial matrix] + DCDP [cytoplasm] | several | - | - | -
dUTP transport via dGDP antiport | DGDP [mitochondrial matrix] + DUTP [cytoplasm] => DGDP [cytoplasm] + DUTP [mitochondrial matrix] | several | - | - | -
dTTP transport via dGDP antiport | DGDP [mitochondrial matrix] + DTTP [cytoplasm] => DGDP [cytoplasm] + DTTP [mitochondrial matrix] | several | - | - | -
dCTP transport via dGDP antiport | DGDP [mitochondrial matrix] + DCTP [cytoplasm] => DGDP [cytoplasm] + DCTP [mitochondrial matrix] | several | - | - | -
dGTP transport via dGDP antiport | DGTP [cytoplasm] + DGDP [mitochondrial matrix] => DGTP [mitochondrial matrix] + DGDP [cytoplasm] | several | - | - | -
dATP transport via dGDP antiport | DATP [cytoplasm] + DGDP [mitochondrial matrix] => DATP [mitochondrial matrix] + DGDP [cytoplasm] | several | - | - | -
dATP transport via dCDP antiport | DATP [cytoplasm] + DCDP [mitochondrial matrix] => DATP [mitochondrial matrix] + DCDP [cytoplasm] | several | - | - | -
dUTP transport via dCDP antiport | DUTP [cytoplasm] + DCDP [mitochondrial matrix] => DUTP [mitochondrial matrix] + DCDP [cytoplasm] | several | - | - | -
dTTP transport via dCDP antiport | DTTP [cytoplasm] + DCDP [mitochondrial matrix] => DTTP [mitochondrial matrix] + DCDP [cytoplasm] | several | - | - | -
dCTP transport via dCDP antiport | DCTP [cytoplasm] + DCDP [mitochondrial matrix] => DCTP [mitochondrial matrix] + DCDP [cytoplasm] | several | - | - | -
dGTP transport via dCDP antiport | DGTP [cytoplasm] + DCDP [mitochondrial matrix] => DGTP [mitochondrial matrix] + DCDP [cytoplasm] | several | - | - | -
dTDP transport via dUDP antiport | DTDP [cytoplasm] + DUDP [mitochondrial matrix] => DTDP [mitochondrial matrix] + DUDP [cytoplasm] | several | - | - | -
dUDP transport via dTDP antiport | DTDP [mitochondrial matrix] + DUDP [cytoplasm] => DTDP [cytoplasm] + DUDP [mitochondrial matrix] | several | - | - | -
dUTP transport via dUDP antiport | DUTP [cytoplasm] + DUDP [mitochondrial matrix] => DUTP [mitochondrial matrix] + DUDP [cytoplasm] | several | - | - | -
dTTP transport via dUDP antiport | DTTP [cytoplasm] + DUDP [mitochondrial matrix] => DTTP [mitochondrial matrix] + DUDP [cytoplasm] | several | - | - | -
dATP transport via dUDP antiport | DATP [cytoplasm] + DUDP [mitochondrial matrix] => DATP [mitochondrial matrix] + DUDP [cytoplasm] | several | - | - | -
dCTP transport via dUDP antiport | DCTP [cytoplasm] + DUDP [mitochondrial matrix] => DCTP [mitochondrial matrix] + DUDP [cytoplasm] | several | - | - | -
dGTP transport via dUDP antiport | DGTP [cytoplasm] + DUDP [mitochondrial matrix] => DGTP [mitochondrial matrix] + DUDP [cytoplasm] | several | - | - | -
dUTP transport via dTDP antiport | DTDP [mitochondrial matrix] + DUTP [cytoplasm] => DTDP [cytoplasm] + DUTP [mitochondrial matrix] | several | - | - | -
dTTP transport via dTDP antiport | DTDP [mitochondrial matrix] + DTTP [cytoplasm] => DTDP [cytoplasm] + DTTP [mitochondrial matrix] | several | - | - | -
dATP transport via dTDP antiport | DATP [cytoplasm] + DTDP [mitochondrial matrix] => DATP [mitochondrial matrix] + DTDP [cytoplasm] | several | - | - | -
dGTP transport via dTDP antiport | DGTP [cytoplasm] + DTDP [mitochondrial matrix] => DGTP [mitochondrial matrix] + DTDP [cytoplasm] | several | - | - | -
dUTP transport via dADP antiport | DADP [mitochondrial matrix] + DUTP [cytoplasm] => DADP [cytoplasm] + DUTP [mitochondrial matrix] | several | - | - | -
dTTP transport via dADP antiport | DADP [mitochondrial matrix] + DTTP [cytoplasm] => DADP [cytoplasm] + DTTP [mitochondrial matrix] | several | - | - | -
dCTP transport via dADP antiport | DADP [mitochondrial matrix] + DCTP [cytoplasm] => DADP [cytoplasm] + DCTP [mitochondrial matrix] | several | - | - | -
dGTP transport via dADP antiport | DADP [mitochondrial matrix] + DGTP [cytoplasm] => DADP [cytoplasm] + DGTP [mitochondrial matrix] | several | - | - | -
dATP transport via dADP antiport | DATP [cytoplasm] + DADP [mitochondrial matrix] => DATP [mitochondrial matrix] + DADP [cytoplasm] | several | - | - | -